Pentose and glucuronate interconversions in Campylobacter jejuni subsp. jejuni (strain IA3902)
Subsystem of Path2Models BMID000000142113, a genome-scale metabolic model of Campylobacter jejuni subsp. jejuni (strain IA3902). It holds 3 reactions and 4 genes.
The model assigns no subsystems; reactions are grouped by the KEGG pathway of their KEGG reaction, so a group may be only a fragment of its pathway. Arrows are two-way because the pipeline did not curate directions.

- D-xylulose 5-phosphate(2-) <=> D-ribulose 5-phosphate(2-) in the intracellular. D-Ribulose-5-phosphate 3-epimerase (EC 5.1.3.1), encoded by CJSA_0421.
- H(+) + diphosphate(3-) + UDP-D-glucose(2-) <=> H(+) + UTP (3-) + alpha-D-glucose 1-phosphate(2-) in the intracellular. UTP:alpha-D-glucose-1-phosphate uridylyltransferase (EC 2.7.7.9), encoded by CJSA_1452.
- H2O + 2-dehydro-3-deoxy-D-gluconate <=> D-altronate in the intracellular. D-altronate hydro-lyase (2-dehydro-3-deoxy-D-gluconate-forming) (EC 4.2.1.7), encoded by CJSA_0452 or CJSA_0453.

Genes: CJSA_0421, CJSA_1452, CJSA_0452, CJSA_0453